AGORA 1.03 Lactobacillus iners DSM 13335: Pyruvate metabolism
Organism: Lactobacillus iners DSM 13335
8 reactions and 9 genes.

1. acetaldehyde dehydrogenase (acetylating) (ACALD), EC 1.2.1.10
   acetaldehyde + CoA + NAD+ <-> Acetyl-CoA + H+ + NADH  (cytosol)
   Genes: g.2008.peg.786

2. phosphotransacetylase (PTAr), EC 2.3.1.8
   Acetyl-CoA + phosphate <-> Acetyl phosphate + CoA  (cytosol)
   Genes: g.2008.peg.723

3. acetate kinase (ACKr), EC 2.7.2.1, 2.7.2.15
   acetate + ATP <-> Acetyl phosphate + ADP  (cytosol)
   Genes: g.2008.peg.980 or g.2008.peg.644

4. alcohol dehydrogenase (glycerol) (ALCD19), EC 1.1.1.21, 1.1.1.72
   D-Glyceraldehyde + H+ + NADH <-> Glycerol + NAD+  (cytosol)
   Genes: g.2008.peg.786

5. Dihydroxyacetone phosphotransferase (DHAPT), EC 2.7.1.121
   glycerone + Phosphoenolpyruvate -> Dihydroxyacetone phosphate + pyruvate  (cytosol)
   Genes: g.2008.peg.1020 or g.2008.peg.1020 or g.2008.peg.1021 or g.2008.peg.1048

6. L-Lactate dehydrogenase, reversible (L_LACDr)
   2 Ferricytochrome c + (S)-lactate <-> 2 Ferrocytochrome C + 2 H+ + pyruvate  (cytosol)
   Genes: g.2008.peg.883 or g.2008.peg.138

7. L-Lactate dehydrogenase (ubiquinone) (L_LACD2), EC 1.1.2.3
   (S)-lactate + Ubiquinone-8 -> pyruvate + Ubiquinol-8  (cytosol)
   Genes: g.2008.peg.883 or g.2008.peg.138

8. L-Lactate dehydrogenase (menaquinone) (L_LACD3), EC 1.1.2.3
   (S)-lactate + Menaquinone 8 -> Menaquinol 8 + pyruvate  (cytosol)
   Genes: g.2008.peg.138 or g.2008.peg.883